Gut microbiome atlas model msp_0010: Drug metabolism - other enzymes
Organism: Bacteroides fragilis 1 (metagenomic species pangenome msp_0010)
12 reactions.
The model file names no subsystems; reactions are grouped by the subsystem or pathway that their identifiers have in BiGG, VMH, KEGG or MetaCyc, so a group may be only a fragment of its pathway.

- NH3 + Doxifluridine -> H2O + H+ + 5'-Deoxy-5-fluorocytidine in the cytosol. 5'-deoxy-5-fluorocytidine aminohydrolase (EC 3.5.4.5), no gene assigned.
- H2O + 2 H+ + 2-Fluoro-3-ureidopropionic acid -> CO2 + NH3 + alpha-Fluoro-beta-alanine in the cytosol. alpha-fluoro-beta-ureidopropionic acid amidohydrolase (EC 3.5.1.6), no gene assigned.
- Ribose 1-phosphate + 5-FU <-> Phosphate + H+ + 5-Fluorouridine in the cytosol. 5-fluorouridine:phosphate alpha-D-ribosyltransferase (EC 2.4.2.3), no gene assigned.
- ATP + 5-Fluorouridine <-> ADP + 5-Fluorouridine monophosphate in the cytosol. ATP:5-fluorouridine 5'-phosphotransferase (EC 2.7.1.48), no gene assigned.
- PRPP + 5-FU -> PPi + 5-Fluorouridine monophosphate in the cytosol. 5-fluorouridine monophosphate:diphosphate (EC 2.4.2.10), no gene assigned.
- ATP + Floxuridine -> ADP + 5-Fluorodeoxyuridine monophosphate in the cytosol. ATP:5-fluorodeoxyuridine 5'-phosphotransferase (EC 2.7.1.21), no gene assigned.
- PRPP + Mercaptopurine <-> PPi + 6-Thioinosine 5'-monophosphate in the cytosol. 6-thioinosine 5'-monophosphate:diphosphate (EC 2.4.2.8), no gene assigned.
- H2O + NAD + 6-Thioinosine 5'-monophosphate <-> NADH + H+ + 6-Thioxanthine 5'-monophosphate in the cytosol. 6-thioinosine 5'-monophosphate:NAD+ oxidoreductase (EC 1.1.1.205), no gene assigned.
- PRPP + 6-Methylmercaptopurine -> PPi + 6-Methylthioinosine-5'-monophosphate in the cytosol. 6-methylthiopurine 5'-monophosphate ribonucleotide:diphosphate (EC 2.4.2.8), no gene assigned.
- PRPP + Thioguanine <-> PPi + 6-Thioguanosine monophosphate in the cytosol. 6-thioguanosine monophosphate:diphosphate (EC 2.4.2.8), no gene assigned.
- PPi + AMP + L-Glutamate + H+ + 6-Thioguanosine monophosphate -> H2O + ATP + L-Glutamine + 6-Thioxanthine 5'-monophosphate in the cytosol. 6-thioxanthine 5'-monophosphate:L-glutamine amido-ligase (EC 6.3.5.2), no gene assigned.
- H2O + SN-38G -> Glucuronate + SN-38 in the cytosol. SN38 glucuronide glucuronosohydrolase (EC 3.2.1.31), no gene assigned.